Glutathione metabolism in Escherichia coli KTE230
Subsystem of AGORA2 Escherichia coli KTE230, a genome-scale metabolic model of Escherichia coli KTE230, version 2.01. It holds 12 reactions and 24 genes.

reaction | equation | compartment | EC | gene rule | PMID
Alanyl Aminopeptidase (Cys-Gly) | L-cysteinylglycine + H2O => L-cysteine + Glycine | cytosol | 3.4.11.1, 3.4.11.2, 3.4.11.23, 3.4.13.-, 3.4.13.18 | (A17Y_RS21650 or WP_001018194.1) or A17Y_RS23050 or A17Y_RS10300 or A17Y_RS18070 or A17Y_RS21010 or A17Y_RS18565 or (WP_000133524.1 or A17Y_RS09720) or (A17Y_RS18565 or A17Y_RS22855) | -
Gamma-Glutamylcysteine Synthetase | ATP + L-cysteine + L-glutamate => ADP + gamma-L-Glutamyl-L-cysteine + H+ + phosphate | cytosol | 6.3.2.2 | A17Y_RS09120 or WP_001130647.1 or WP_000611804.1 | -
Glutathione Synthetase | ATP + gamma-L-Glutamyl-L-cysteine + Glycine => ADP + Reduced glutathione + H+ + phosphate | cytosol | 6.3.2.3 | A17Y_RS07835 or WP_000593261.1 | -
Glutathione: 15-HPETE oxidoreductase | 15(S)-HPETE(1-) + 2 Reduced glutathione <=> Oxidized glutathione + H2O + (15S)-15-Hydroxy-5,8,11-cis-13-trans-eicosatetraenoate | cytosol | - | A17Y_RS14185 or WP_001154183.1 | -
glutathione disulfide reductase | 2 Reduced glutathione + NADP+ <=> Oxidized glutathione + H+ + NADPH | cytosol | 1.8.1.7 | A17Y_RS04295 | -
Glutathione Peroxidase | 2 Reduced glutathione + Hydrogen peroxide => Oxidized glutathione + 2 H2O | cytosol | 1.11.1.9 | (A17Y_RS14185 or WP_001154183.1) or (A17Y_RS14185 or WP_001154183.1) | -
Glutathione:poly(4-glutamyl-cysteinyl)glycine 4-glutamylcysteinyltransferase | (gamma-Glutamylcysteine)n-glycine + Reduced glutathione <=> [Glu(-Cys)]n+1-Gly + Glycine | cytosol | - | WP_000595128.1 | -
5-Oxoproline Amidohydrolase (ATP-Hydrolysing) (Ir) | 5-oxoprolinate + ATP + 2 H2O => ADP + L-glutamate + H+ + phosphate | cytosol | 3.5.2.9 | WP_000105562.1 or A17Y_RS07880 | -
(5-Glutamyl)-peptide:amino-acid 5-glutamyltransferase | L-3-Cyanoalanine + L-glutamate + H+ <=> gamma-Glutamyl-beta-cyanoalanine + H2O | cytosol | 2.3.2.2 | A17Y_RS04565 | -
(5-Glutamyl)-peptide:amino-acid 5-glutamyltransferase | L-3-Cyanoalanine + L-glutamate + 2 H+ => gamma-Glutamyl-3-aminopropiononitrile + CO2 + H2O | cytosol | 2.3.2.2 | A17Y_RS04565 | -
Gamma-glutamyltransferase | L-cysteinylglycine + L-glutamate => Reduced glutathione + H2O | cytosol | 2.3.2.2 | A17Y_RS04565 | -
trypanothione:hydroperoxide oxidoreductase | N1,N8-Bis(glutathionyl)spermidine + Hydroperoxide <=> H2O + ROH + Trypanothione disulfide | cytosol | - | WP_000152307.1 or WP_001068682.1 | -